One subsystem of iCre1355_hetero (FarukEfe/McMasterU-iGEM-2025-Modelling), a genome-scale metabolic model of Chlamydomonas reinhardtii: 6 reactions and 4 genes.

1. ornithine carbamoyltransferase, EC 2.1.3.3
   Carbamoyl phosphate + L-Ornithine ⇌ Phosphate + L-Citrulline  (cytosol)
   Genes: Cre12.g489700.t1.2

2. argininosuccinate synthase, EC 6.3.4.5
   ATP + L-Citrulline + L-Aspartate → AMP + Diphosphate + N(omega)-(L-Arginino)succinate + 2 H+  (cytosol)
   Genes: Cre09.g416050.t1.2

3. argininosuccinate lyase, EC 4.3.2.1
   N(omega)-(L-Arginino)succinate ⇌ Fumarate + L-Arginine  (cytosol)
   Genes: Cre01.g021251.t1.1

4. ornithine carbamoyltransferase, chloroplast, EC 2.1.3.3
   Carbamoyl phosphate + L-Ornithine ⇌ Phosphate + L-Citrulline  (chloroplast)
   Genes: Cre12.g489700.t1.2

5. ornithine carbamoyltransferase, mitochondrial, EC 2.1.3.3
   Carbamoyl phosphate + L-Ornithine ⇌ Phosphate + L-Citrulline  (mitochondria)
   Genes: Cre12.g489700.t1.2

6. glutamate 5-kinase, EC 2.7.2.11
   ATP + L-Glutamate → ADP + L-Glutamate 5-phosphate  (cytosol)
   Genes: Cre17.g705850.t1.2

Genes: Cre01.g021251.t1.1, Cre12.g489700.t1.2, Cre09.g416050.t1.2, Cre17.g705850.t1.2

Subsystem: Arginine and proline metabolism;Urea cycle and metabolism of amino groups